iSB1139_COBRA (jccvila/Estrelaetal2021_FunctionalAttractors): Riboflavin Metabolism
Organism: an organism or community that the file does not name
9 reactions and 8 genes.

- D-ribulose-5-phosphate → 3,4-dihydroxy-2-butanone-4-P + formate in the cytoplasm. RibBA; bifunctional riboflavin biosynthesis-related protein__3,4-dihydroxy-2-butanone 4-phosphate synthase, encoded by (1_PFLU2344) or (1_PFLU5471).
- 3,4-dihydroxy-2-butanone-4-P + 5-amino-6-ribitylamino-2,4(1H,3H)-pyrimidinedione → 6,7-dimethyl-8-(1-D-ribityl)lumazine + 2 H2O + phosphate in the cytoplasm. lumazine synthase, encoded by 1_PFLU5472.
- 2 6,7-dimethyl-8-(1-D-ribityl)lumazine → 5-amino-6-ribitylamino-2,4(1H,3H)-pyrimidinedione + riboflavin in the cytoplasm. RibH; 6,7-dimethyl-8-ribityllumazine synthase__RibH; 6,7-dimethyl-8-ribityllumazine synthase (EC 2.5.1.9), encoded by (1_PFLU5470) or (1_PFLU4750).
- ATP + riboflavin → ADP + FMN in the cytoplasm. riboflavin biosynthesis protein (EC 2.7.1.26), encoded by 1_PFLU0767.
- ATP + FMN → diphosphate + FAD in the cytoplasm. FMN adenylyltransferase (EC 2.7.7.2), encoded by 1_PFLU0767.
- GTP + 3 H2O → 2,5-diamino-6-(ribosylamino)-4-(3H)-pyrimidinone 5'-phosphate + diphosphate + formate in the cytoplasm. RibBA; bifunctional riboflavin biosynthesis-related protein__GTP cyclohydrolase-2 (EC 3.5.4.25), encoded by (1_PFLU2344) or (1_PFLU5466).
- 2,5-diamino-6-(ribosylamino)-4-(3H)-pyrimidinone 5'-phosphate + H2O → 5-amino-6-(5'-phosphoribosylamino)uracil + ammonia in the cytoplasm. diaminohydroxyphosphoribosylaminopyrimidine deaminase (EC 3.5.4.26), encoded by 1_PFLU5473.
- 5-amino-6-(5'-phosphoribosylamino)uracil + H+ + NADPH → 5-amino-6-(5'-phosphoribitylamino)uracil + NADP+ in the cytoplasm. riboflavin biosynthesis protein RibD [includes: diaminohydroxyphosphoribosylaminopyrimidine deaminase; 5-amino-6-(5- phosphoribosylamino)uracil reductase] (EC 1.1.1.193), encoded by 1_PFLU5473.
- 5-amino-6-(5'-phosphoribitylamino)uracil + H2O → 5-amino-6-ribitylamino-2,4(1H,3H)-pyrimidinedione + phosphate in the cytoplasm. Pyrimidine phosphatase, no gene assigned.